NL_bin_26_pep (JianfengLiu1/Biohydrogen_GEMs_iMeta): Fatty Acid Metabolism
Organism: an organism or community that the file does not name
5 reactions and 1 gene.
The model file names no subsystems; reactions are grouped by the subsystem or pathway that their identifiers have in BiGG, VMH, KEGG or MetaCyc, so a group may be only a fragment of its pathway.

- ATP [cytosol] + Coenzyme A [cytosol] + H+ [periplasm] + Heptanoate [periplasm] -> AMP [cytosol] + H+ [cytosol] + Heptanoyl-COA [cytosol] + Diphosphate [cytosol]. Fatty acid  CoA ligase  heptanoate transport via vectoral Co A coupling, no gene assigned.
- Flavin adenine dinucleotide oxidized + Heptanoyl-COA + 2 H+ <-> Flavin adenine dinucleotide reduced + Hep 2 enoyl CoA in the cytosol. Acyl CoA dehydrogenase  heptanoyl CoA, no gene assigned.
- 3 oxoheptanoyl CoA + Coenzyme A -> Acetyl-CoA + Pentanoyl-CoA in the cytosol. Acetyl CoA C acyltransferase  3 oxoheptaryl CoA, encoded by NL_bin_26_GM001692.
- H2O + Phosphatidylethanolamine (dihexadecanoyl, n-C16:0) -> 2-Acyl-sn-glycero-3-phosphoethanolamine (n-C16:0) + H+ + Hexadecanoate (n-C16:0) in the cytosol. PLIPA1E160 (EC 3.1.1.32), no gene assigned.
- H2O + Phosphatidylethanolamine (dioctadecanoyl, n-C18:0) -> 2-Acyl-sn-glycero-3-phosphoethanolamine (n-C18:0) + H+ + Octadecanoate (n-C18:0) in the cytosol. PLIPA1E180 (EC 3.1.1.32), no gene assigned.